D-Amino acid metabolism - Streptococcus sp. KHUD_012
KEGG pathway stkd00470
Organism: Streptococcus sp. KHUD_012
Projected from a reference pathway through KEGG orthologs, so not all of it need apply to this organism.
Only part of this genome's gene assignments is listed here.
Class: Metabolism > Metabolism of other amino acids

Reactions
* D-Alanine => O-D-Alanyl-poly(ribitol phosphate). ATP + D-Alanine + Poly(ribitol phosphate) <=> AMP + Diphosphate + O-D-Alanyl-poly(ribitol phosphate) (R02718, EC 6.1.1.13). Catalysed by D-alanine--poly(phosphoribitol) ligase subunit 1: dltA (ABVF55_01585).
